ethanol degradation I in an organism or community that the file does not name
Subsystem of SRR22360830_bin.16 (ParkinsonLab/Chicken_microbiome), a genome-scale metabolic model of an organism or community that the file does not name. It holds 19 reactions and 4 genes.

reaction | equation | compartment | EC | gene rule | PMID
Ethanol:NAD+ oxidoreductase | NAD + Ethanol <=> H+ + Acetaldehyde + NADH | cytosol | 1.1.1.1 | k141_100661_2458_1319 or k141_47954_1966_749 | -
acetaldehyde:NAD+ oxidoreductase (CoA-acetylating) | NAD + CoA + Acetaldehyde <=> H+ + NADH + Acetyl-CoA | cytosol | 1.2.1.10 | k141_62171_2119_731 | -
Glycerol:NAD+ oxidoreductase | NAD + Glycerol <=> H+ + NADH + D-Glyceraldehyde | cytosol | 1.1.1.21, 1.1.1.139 | k141_100661_2458_1319 or k141_118663_1781_993 or k141_47954_1966_749 | -
butanal:NAD+ oxidoreductase (CoA-acylating) | NAD + CoA + Butanal <=> H+ + NADH + Butyryl-CoA | cytosol | 1.2.1.10 | k141_62171_2119_731 | -
Retinol:NAD+ oxidoreductase | NAD + Retinol <=> H+ + NADH + Retinal | cytosol | 1.1.1.1 | k141_100661_2458_1319 or k141_47954_1966_749 | -
Propane-1,3-diol:NAD+ 1-oxidoreductase | H+ + NADH + Propanal <=> NAD + Optal | cytosol | 1.1.1.202 | k141_100661_2458_1319 or k141_47954_1966_749 | -
Phenylethylalcohol:NAD+ oxidoreductase | NAD + 2-phenylethanol <=> H+ + NADH + alpha-Tolualdehyde | cytosol | 1.1.1.1 | k141_100661_2458_1319 or k141_47954_1966_749 | -
4-Hydroxyphenylethanol:NAD+ oxidoreductase | NAD + Tyrosol <=> H+ + NADH + 4-Hydroxyphenylacetaldehyde | cytosol | 1.1.1.1 | k141_100661_2458_1319 or k141_47954_1966_749 | -
rxn03282 | NAD + 5beta-Cholestane-3alpha,7alpha,26-triol <=> H+ + NADH + 3alpha,7alpha-Dihydroxy-5beta-cholestan-26-al | cytosol | 1.1.1.1 | k141_100661_2458_1319 or k141_47954_1966_749 | -
3,4-Dihydroxyphenylethyleneglycol:NAD+ oxidoreductase | NAD + 3,4-Dihydroxyphenylethyleneglycol <=> H+ + NADH + 3,4-Dihydroxymandelaldehyde | cytosol | 1.1.1.1 | k141_100661_2458_1319 or k141_47954_1966_749 | -
3-Methylbutanol:NAD(P) oxidoreductase | NAD + Isoamyl alcohol <=> H+ + NADH + 3-Methylbutanal | cytosol | 1.1.1.1 | k141_100661_2458_1319 or k141_47954_1966_749 | -
1-hydroxymethylnaphthalene:NAD+ oxidoreductase | NAD + 1-Naphthalenemethanol <=> H+ + NADH + 1-Naphthaldehyde | cytosol | 1.1.1.1 | k141_100661_2458_1319 or k141_47954_1966_749 | -
(2-naphthyl)methanol:NAD+ oxidoreductase | NAD + (2-Naphthyl)methanol <=> H+ + NADH + 2-Naphthaldehyde | cytosol | 1.1.1.1 | k141_100661_2458_1319 or k141_47954_1966_749 | -
Trichloroethanol:NAD+ oxidoreductase | H+ + NADH + Chloral hydrate => H2O + NAD + Trichloroethanol | cytosol | 1.1.1.1 | k141_100661_2458_1319 or k141_47954_1966_749 | -
alcophosphamide:NAD+ oxidoreductase | H+ + NADH + Aldophosphamide <=> NAD + Alcophosphamide | cytosol | 1.1.1.1 | k141_100661_2458_1319 or k141_47954_1966_749 | -
2-phenyl-1,3-propanediol monocarbamate:NAD+ oxidoreductase | NAD + 2-Phenyl-1,3-propanediol monocarbamate <=> H+ + NADH + 3-Carbamoyl-2-phenylpropionaldehyde | cytosol | 1.1.1.1 | k141_100661_2458_1319 or k141_47954_1966_749 | -
4-hydroxy-5-phenyltetrahydro-1,3-oxazin-2-one:NAD+ oxidoreductase | NAD + 4-Hydroxy-5-phenyltetrahydro-1,3-oxazin-2-one <=> H+ + NADH + 5-Phenyl-1,3-oxazinane-2,4-dione | cytosol | 1.1.1.1 | k141_100661_2458_1319 or k141_47954_1966_749 | -
trans-3-Chloro-2-propene-1-ol:NAD+ oxidoreductase | NAD + trans-3-Chloro-2-propene-1-ol <=> H+ + NADH + 3-Chloroallyl aldehyde | cytosol | 1.1.1.1 | k141_100661_2458_1319 or k141_47954_1966_749 | -
cis-3-Chloro-2-propene-1-ol:NAD+ oxidoreductase | NAD + cis-3-Chloro-2-propene-1-ol <=> H+ + NADH + cis-3-Chloroallyl aldehyde | cytosol | 1.1.1.1 | k141_100661_2458_1319 or k141_47954_1966_749 | -

Genes: k141_62171_2119_731, k141_100661_2458_1319, k141_47954_1966_749, k141_118663_1781_993